Organism: Saccharomyces cerevisiae
Category: Metabolite Pathway / Metabolic

## Description
The biosynthesis of cardiolipin (CL) begins in the endoplasmic reticulum. Glycerone phosphate interacts with an NADPH resulting in the release of NADP and glycerol 3-phosphate. Glycerol 3-phosphate reacts with glycerol-3-phosphate O-acyltransferase resulting in the release of 1-acyl-sn-glycerol 3-phosphate (lysophosphatidic acid or LysoPA). The resulting compound reacts with an acyl-CoA via lysophosphatidate acyltransferase, resulting in the release of a phosphatidic acid (PA or 1,2-diacyl-sn-glycerol 3-phosphate). Phosphatidic acid is transported to the mitochondrial outer membrane. Once in, it gets transported into the mitochondrial inner membrane. The phosphatidic acid reacts with cytidine triphosphate through a phosphatidate cytidyltransferase resulting in the release of a CDP-diacylglycerol (CDP-DG). The resulting compound reacts with a glycerol 3-phosphate through a CDP-diacylglycerol-glycerol-3-phosphate 3-phosphatidyltransferase resulting in the release of cytidine monophosphate and phosphatidylglycerophosphate (PGP). PGP reacts with phosphatidylglycerophosphatase GEP4 resulting in the release of phosphatidylglycerol (PG). PG reacts with a CDP-DG through a cardiolipin synthase resulting in the release of CL and cytidine monophosphate. Cardiolipin remodelling begins with the removal of an acyl chain to form 1-monolysocardiolipin (1-MLCL) via the lipase Cld1p. This is followed by the enzyme Taz1p transferring an acyl chain from a phospholipid (e.g. phosphatidylcholine) to reform cardiolipin.

## Reactions and transport
1. Hydrogen Ion + Glycerone phosphate + NADPH => NADP + Glycerol 3-phosphate
2. (2E)-Hexadecenoyl-CoA + Glycerol 3-phosphate => Coenzyme A + 1-palmitoylglycerol 3-phosphate; catalysed by Glycerol-3-phosphate O-acyltransferase (GPT2, SCT1)
3. Palmityl-CoA + 1-palmitoylglycerol 3-phosphate => Coenzyme A + PA(14:1(9Z)/15:1(9Z)); catalysed by oleoyl-CoA: lysophosphatidate acyltransferase (LOA1, ALE1, TGL4, SLC1, TGL5)
4. Transport: PA(14:1(9Z)/15:1(9Z)) [Mitochondrial Outer Membrane] => PA(14:1(9Z)/15:1(9Z)) [Inner Membrane]; transporter: Ups1/Mdm35p heterodimer (UPS1, MDM35)
5. Transport: PA(14:1(9Z)/15:1(9Z)) [Endoplasmic Reticulum] => PA(14:1(9Z)/15:1(9Z)) [Mitochondrial Outer Membrane]; transporter: ERMES COMPLEX (MMM1, MDM12, MDM10, MDM34)
6. Cytidine triphosphate + PA(14:1(9Z)/15:1(9Z)) + Hydrogen Ion => Pyrophosphate + CDP-DG(14:1(9Z)/15:1(9Z)); catalysed by Phosphatidate cytidylyltransferase (CDS1, TAM41); EC 2.7.7.41
7. Glycerol 3-phosphate + CDP-DG(14:1(9Z)/15:1(9Z)) => Cytidine monophosphate + PGP(16:0/16:0) + Hydrogen Ion; catalysed by CDP-diacylglycerol--glycerol-3-phosphate 3-phosphatidyltransferase (PGS1); EC 2.7.8.5
8. Water + PGP(16:0/16:0) => PG(16:0/16:0) + Phosphate; catalysed by Phosphatidylglycerophosphatase GEP4, mitochondrial (GEP4); EC 3.1.3.27
9. PG(16:0/16:0) + CDP-DG(18:1(11Z)/25:0) => Cytidine monophosphate + CL(14:1(9Z)/15:1(9Z)/18:1(11Z)/25:0) + Hydrogen Ion; catalysed by Cardiolipin synthase (CMP-forming) (CRD1); EC 2.7.8.41
10. CL(14:1(9Z)/15:1(9Z)/18:1(11Z)/25:0) => CL(14:1(9Z)/15:1(9Z)/18:1(11Z)/25:0) (the change is not specified)
11. CL(14:1(9Z)/15:1(9Z)/18:1(11Z)/25:0) => 1-MLCL(0:0/16:0/16:0/16:0); catalysed by lipase Cldp1 (CENPK1137D_3078)
12. 1-MLCL(0:0/16:0/16:0/16:0) => 2-MLCL(16:0/16:0/16:0/0:0)
13. 2-MLCL(16:0/16:0/16:0/0:0) => 2-MLCL(16:0/16:0/16:0/0:0) (the change is not specified)
14. 2-MLCL(16:0/16:0/16:0/0:0) => CL(14:1(9Z)/15:1(9Z)/18:1(11Z)/25:0); catalysed by transacylase Taz1p (CENPK1137D_1833)

## Proteins
Glycerol-3-phosphate O-acyltransferase 2 (GPT2, P36148); Glycerol-3-phosphate O-acyltransferase 1 (SCT1, P32784); acyl-CoA:lyso-phospholipid acyltransferase (ALE1, Q08548); Probable 1-acyl-sn-glycerol-3-phosphate acyltransferase (SLC1, P33333); Lipase 4 (TGL4, P36165); Lysophosphatidic acid:oleoyl-CoA acyltransferase 1 (LOA1, Q06508); Lipase 5 (TGL5, Q12043); CDP-diacylglycerol--glycerol-3-phosphate 3-phosphatidyltransferase (PGS1, P25578); Phosphatidate cytidylyltransferase, mitochondrial (TAM41, P53230); Phosphatidylglycerophosphatase GEP4, mitochondrial (GEP4, P38812); Protein UPS1, mitochondrial (UPS1, Q05776); Mitochondrial distribution and morphology protein 34 (MDM34, P53083); Phosphatidate cytidylyltransferase (CDS1, P38221); Mitochondrial distribution and morphology protein 35 (MDM35, O60200); Maintenance of mitochondrial morphology protein 1 (MMM1, P41800); Mitochondrial distribution and morphology protein 10 (MDM10, P18409); Mitochondrial distribution and morphology protein 12 (MDM12, Q92328); Cardiolipin synthase (CMP-forming) (CRD1, Q07560); lipase Cldp1 (CENPK1137D_3078, N1P9W4); transacylase Taz1p (CENPK1137D_1833, N1NWI7)

## Metabolites
(2E)-Hexadecenoyl-CoA; 1-MLCL(0:0/16:0/16:0/16:0); 1-palmitoylglycerol 3-phosphate; 2-MLCL(16:0/16:0/16:0/0:0); CDP-DG(14:1(9Z)/15:1(9Z)); CDP-DG(18:1(11Z)/25:0); CL(14:1(9Z)/15:1(9Z)/18:1(11Z)/25:0); Coenzyme A; Cytidine monophosphate; Cytidine triphosphate; Glycerol 3-phosphate; Glycerone phosphate; Hydrogen Ion; NADP; NADPH; PA(14:1(9Z)/15:1(9Z)); PG(16:0/16:0); PGP(16:0/16:0); Palmityl-CoA; Phosphate; Pyrophosphate; Water

## References
PMID 8196651, PMID 7961476, PMID 15210723, PMID 7476212, PMID 8789261, PMID 9169874, PMID 11544256, PMID 8196765, PMID 24374639, PMID 7608137, PMID 1332308, PMID 8972579, PMID 8203164

Pathway: Cardiolipin Biosynthesis CL(14:1(9Z)/15:1(9Z)/18:1(11Z)/25:0) (SMP0010115, PW010973)